Pathway: Metabolic pathways - Pseudomonas aeruginosa B136-33 (part 10 of 10)
KEGG pathway psg01100
Organism: Pseudomonas aeruginosa B136-33 (Prokaryotes > Bacteria > other Gammaproteobacteria > Pseudomonas)
Projected from a reference pathway through KEGG orthologs, so not all of it need apply to this organism.

[Further reactions]
Pyridoxal <=> Pyridoxamine. Pyridoxamine + H2O + Oxygen <=> Pyridoxal + Ammonia + Hydrogen peroxide (R01710, EC 1.4.3.5). Catalysed by pyridoxamine 5'-phosphate oxidase: G655_20040.
Pyridoxal <=> Pyridoxine. Pyridoxine + Oxygen <=> Pyridoxal + Hydrogen peroxide (R01711, EC 1.4.3.5). Catalysed by pyridoxamine 5'-phosphate oxidase: G655_20040.
(R)-S-Lactoylglutathione <=> (R)-Lactate. (R)-S-Lactoylglutathione + H2O <=> Glutathione + (R)-Lactate (R01736, EC 3.1.2.6). Catalysed by hydroxyacylglutathione hydrolase: G655_16090, G655_21200.
2-Keto-D-gluconic acid <=> D-Gluconic acid. D-Gluconic acid + NADP+ <=> 2-Keto-D-gluconic acid + NADPH + H+ (R01739, EC 1.1.1.215). Catalysed by glyoxylate/hydroxypyruvate/2-ketogluconate reductase: G655_05215.
2-Keto-D-gluconic acid <=> D-Gluconic acid. D-Gluconic acid + FAD <=> 2-Keto-D-gluconic acid + FADH2 (R01741, EC 1.1.99.3). Catalysed by gluconate 2-dehydrogenase alpha chain: G655_13715; gluconate 2-dehydrogenase gamma chain: G655_13720; gluconate 2-dehydrogenase (acceptor) , cytochrome c subunit: G655_13710.
O-Acetyl-L-homoserine <=> L-Homoserine. Acetyl-CoA + L-Homoserine <=> CoA + O-Acetyl-L-homoserine (R01776, EC 2.3.1.31). Catalysed by homoserine O-acetyltransferase/O-succinyltransferase: metX.
Quinate <=> 3-Dehydroquinate. Quinate + NAD+ <=> 3-Dehydroquinate + NADH + H+ (R01872, EC 1.1.1.24). Catalysed by quinate/shikimate dehydrogenase (NAD+): G655_01210.
O-Acetyl-L-homoserine <=> L-Homocysteine. O-Acetyl-L-homoserine + Thiosulfate + Thioredoxin + H+ <=> L-Homocysteine + Sulfite + Thioredoxin disulfide + Acetate (R02026). Catalysed by O-acetylhomoserine (thiol)-lyase: G655_26475.
Imidazole-4-acetaldehyde <=> Imidazole-4-acetate. Imidazole-4-acetaldehyde + NAD+ + H2O <=> Imidazole-4-acetate + NADH + H+ (R04065, EC 1.2.1.3). Catalysed by aldehyde dehydrogenase (NAD+): G655_25835.
N-Methylhistamine <=> Methylimidazole acetaldehyde. N-Methylhistamine + H2O + Oxygen <=> Methylimidazole acetaldehyde + Ammonia + Hydrogen peroxide (R04674, EC 1.4.3.4). Catalysed by monoamine oxidase: G655_02145.
Nicotinamide-beta-riboside <=> Nicotinamide D-ribonucleotide. Nicotinamide D-ribonucleotide + H2O <=> Nicotinamide-beta-riboside + Orthophosphate (R02323, EC 3.1.3.5). Catalysed by 5'/3'-nucleotidase: surE.
Nicotinamide D-ribonucleotide <=> NAD+. NAD+ + H2O <=> AMP + Nicotinamide D-ribonucleotide (R00103, EC 3.6.1.22, 3.6.1.9). Catalysed by NAD+ diphosphatase: nudC; nucleoside triphosphate diphosphatase: mazG.
Nicotinamide D-ribonucleotide <=> NAD+. ATP + Nicotinamide D-ribonucleotide <=> Diphosphate + NAD+ (R00137, EC 2.7.7.18). Catalysed by nicotinate-nucleotide adenylyltransferase: nadD, G655_25925.
Nicotinamide D-ribonucleotide <=> Nicotinate D-ribonucleotide. Nicotinamide D-ribonucleotide + H2O <=> Nicotinate D-ribonucleotide + Ammonia (R02322, EC 3.5.1.42). Catalysed by nicotinamide-nucleotide amidase: G655_06705, G655_14415.
Deoxyuridine <=> dUMP. dUMP + H2O <=> Deoxyuridine + Orthophosphate (R02102, EC 3.1.3.5). Catalysed by 5'/3'-nucleotidase: surE.
(R)-S-Lactoylglutathione <=> Methylglyoxal. (R)-S-Lactoylglutathione <=> Glutathione + Methylglyoxal (R02530, EC 4.4.1.5). Catalysed by lactoylglutathione lyase: G655_07180, G655_21805, G655_26905.
2-Keto-D-gluconic acid <=> 6-Phospho-2-dehydro-D-gluconate. ATP + 2-Keto-D-gluconic acid <=> ADP + 6-Phospho-2-dehydro-D-gluconate (R02658, EC 2.7.1.13). Catalysed by dehydrogluconokinase: G655_13735.
6-Phospho-2-dehydro-D-gluconate <=> 6-Phospho-D-gluconate. 6-Phospho-D-gluconate + NAD+ <=> 6-Phospho-2-dehydro-D-gluconate + NADH + H+ (R02032, EC 1.1.1.43). Catalysed by phosphogluconate 2-dehydrogenase: G655_13725.
6-Phospho-2-dehydro-D-gluconate <=> 6-Phospho-D-gluconate. 6-Phospho-D-gluconate + NADP+ <=> 6-Phospho-2-dehydro-D-gluconate + NADPH + H+ (R02034, EC 1.1.1.43). Catalysed by phosphogluconate 2-dehydrogenase: G655_13725.
beta-D-Fructose 6-phosphate <=> alpha-D-Glucose 6-phosphate. alpha-D-Glucose 6-phosphate <=> beta-D-Fructose 6-phosphate (R02740, EC 5.3.1.9). Catalysed by glucose-6-phosphate isomerase: pgi.
2-Deoxy-D-ribose 5-phosphate <=> Deoxyribose. 2-Deoxy-D-ribose 5-phosphate + ADP <=> Deoxyribose + ATP (R02750, EC 2.7.1.15). Catalysed by ribokinase: G655_15360.
3-Oxoacyl-[acyl-carrier protein] <=> (3R)-3-Hydroxyacyl-[acyl-carrier protein]. (3R)-3-Hydroxyacyl-[acyl-carrier protein] + NADP+ <=> 3-Oxoacyl-[acyl-carrier protein] + NADPH + H+ (R02767, EC 1.1.1.100). Catalysed by 3-oxoacyl-[acyl-carrier protein] reductase: fabG, G655_04235, G655_17865, G655_29035.
(3R)-3-Hydroxyacyl-[acyl-carrier protein] <=> trans-2,3-Dehydroacyl-[acyl-carrier protein]. (3R)-3-Hydroxyacyl-[acyl-carrier protein] <=> trans-2,3-Dehydroacyl-[acyl-carrier protein] + H2O (R10208, EC 4.2.1.59). Catalysed by 3-hydroxyacyl-[acyl-carrier protein] dehydratase / trans-2-decenoyl-[acyl-carrier protein] isomerase: G655_17160; 3-hydroxyacyl-[acyl-carrier-protein] dehydratase: fabZ.
UDP-N-acetylmuramoyl-L-alanine <=> UDP-N-acetylmuramoyl-L-alanyl-D-glutamate. ATP + UDP-N-acetylmuramoyl-L-alanine + D-Glutamate <=> ADP + Orthophosphate + UDP-N-acetylmuramoyl-L-alanyl-D-glutamate (R02783, EC 6.3.2.9). Catalysed by UDP-N-acetylmuramoylalanine--D-glutamate ligase: murD (G655_22700).
UDP-N-acetylmuramoyl-L-alanyl-gamma-D-glutamyl-L-lysine <=> UDPMurNAc(oyl-L-Ala-D-gamma-Glu-L-Lys-D-Ala-D-Ala). ATP + UDP-N-acetylmuramoyl-L-alanyl-gamma-D-glutamyl-L-lysine + D-Alanyl-D-alanine <=> ADP + Orthophosphate + UDPMurNAc(oyl-L-Ala-D-gamma-Glu-L-Lys-D-Ala-D-Ala) (R04573, EC 6.3.2.10). Catalysed by UDP-N-acetylmuramoyl-tripeptide--D-alanyl-D-alanine ligase: G655_22710.
UDPMurNAc(oyl-L-Ala-D-gamma-Glu-L-Lys-D-Ala-D-Ala) <=> MurAc(oyl-L-Ala-D-gamma-Glu-L-Lys-D-Ala-D-Ala)-diphospho-undecaprenol. UDPMurNAc(oyl-L-Ala-D-gamma-Glu-L-Lys-D-Ala-D-Ala) + di-trans,poly-cis-Undecaprenyl phosphate <=> UMP + MurAc(oyl-L-Ala-D-gamma-Glu-L-Lys-D-Ala-D-Ala)-diphospho-undecaprenol (R05629, EC 2.7.8.13). Catalysed by phospho-N-acetylmuramoyl-pentapeptide-transferase: mraY.
MurAc(oyl-L-Ala-D-gamma-Glu-L-Lys-D-Ala-D-Ala)-diphospho-undecaprenol <=> Undecaprenyl-diphospho-N-acetylmuramoyl-(N-acetylglucosamine)-L-alanyl-gamma-D-glutamyl-L-lysyl-D-alanyl-D-alanine. MurAc(oyl-L-Ala-D-gamma-Glu-L-Lys-D-Ala-D-Ala)-diphospho-undecaprenol + UDP-N-acetyl-alpha-D-glucosamine <=> Undecaprenyl-diphospho-N-acetylmuramoyl-(N-acetylglucosamine)-L-alanyl-gamma-D-glutamyl-L-lysyl-D-alanyl-D-alanine + UDP (R05662, EC 2.4.1.227). Catalysed by UDP-N-acetylglucosamine--N-acetylmuramyl-(pentapeptide) pyrophosphoryl-undecaprenol N-acetylglucosamine transferase: murG.
XTP <=> Xanthosine 5'-phosphate. XTP + H2O <=> Xanthosine 5'-phosphate + Diphosphate (R02720, EC 3.6.1.66). Catalysed by XTP/dITP diphosphohydrolase: G655_01970.
5-Hydroxyindoleacetaldehyde <=> Serotonin. Serotonin + H2O + Oxygen <=> 5-Hydroxyindoleacetaldehyde + Ammonia + Hydrogen peroxide (R02908, EC 1.4.3.4). Catalysed by monoamine oxidase: G655_02145.
Pantetheine <=> Pantetheine 4'-phosphate. ATP + Pantetheine <=> ADP + Pantetheine 4'-phosphate (R02971, EC 2.7.1.33). Catalysed by type III pantothenate kinase: G655_03305.
UDP-N-acetylmuramoyl-L-alanine <=> UDP-N-acetylmuramate. ATP + UDP-N-acetylmuramate + L-Alanine <=> ADP + Orthophosphate + UDP-N-acetylmuramoyl-L-alanine (R03193, EC 6.3.2.8). Catalysed by UDP-N-acetylmuramate--alanine ligase: murC (G655_22685).
4-Trimethylammoniobutanal <=> 4-Trimethylammoniobutanoate. 4-Trimethylammoniobutanal + NAD+ + H2O <=> 4-Trimethylammoniobutanoate + NADH + H+ (R03283, EC 1.2.1.3). Catalysed by aldehyde dehydrogenase (NAD+): G655_25835.
3-Hydroxyphenylacetate <=> 3,4-Dihydroxyphenylacetate. 3-Hydroxyphenylacetate + Oxygen + NADH + H+ <=> 3,4-Dihydroxyphenylacetate + NAD+ + H2O (R03299, EC 1.14.14.9). Catalysed by 4-hydroxyphenylacetate 3-monooxygenase: G655_04225; flavin reductase (NADH): G655_04220.
2-Carboxy-2,5-dihydro-5-oxofuran-2-acetate <=> 3-Carboxy-cis,cis-muconate (R03307, EC 5.5.1.2). Catalysed by 3-carboxy-cis,cis-muconate cycloisomerase: G655_01135.
3-Carboxy-cis,cis-muconate <=> 3,4-Dihydroxybenzoate. 3,4-Dihydroxybenzoate + Oxygen <=> 3-Carboxy-cis,cis-muconate (R01631, EC 1.13.11.3). Catalysed by protocatechuate 3,4-dioxygenase, alpha subunit: G655_00785; protocatechuate 3,4-dioxygenase, beta subunit: G655_00780.
2-Carboxy-2,5-dihydro-5-oxofuran-2-acetate <=> 2-Oxo-2,3-dihydrofuran-5-acetate. 2-Carboxy-2,5-dihydro-5-oxofuran-2-acetate <=> 2-Oxo-2,3-dihydrofuran-5-acetate + CO2 (R03470, EC 4.1.1.44). Catalysed by 4-carboxymuconolactone decarboxylase: G655_01145, G655_23065.
3'-AMP <=> Adenosine. 3'-AMP + H2O <=> Adenosine + Orthophosphate (R01562, EC 3.1.3.6). Catalysed by 5'/3'-nucleotidase: surE.
3'-UMP <=> Uridine. 3'-UMP + H2O <=> Uridine + Orthophosphate (R01877, EC 3.1.3.6). Catalysed by 5'/3'-nucleotidase: surE.
Cyanate <=> Carbamate. Cyanate + H+ + HCO3- <=> CO2 + Carbamate (R03546, EC 4.2.1.104). Catalysed by cyanate lyase: G655_14840.
Carbamate <=> Carbamoyl phosphate. ATP + Carbamate <=> ADP + Carbamoyl phosphate (R01395, EC 2.7.2.2, 6.3.5.5). Catalysed by carbamate kinase: G655_27225; carbamoyl-phosphate synthase large subunit: carB; carbamoyl-phosphate synthase small subunit: G655_25070.
Hydrogen selenide <=> Selenophosphoric acid. ATP + Hydrogen selenide + H2O <=> AMP + Selenophosphoric acid + Orthophosphate (R03595, EC 2.7.9.3). Catalysed by selenide, water dikinase: G655_17000.
Selenophosphoric acid <=> L-Selenocysteinyl-tRNA(Sec). L-Seryl-tRNA(Sec) + Selenophosphoric acid <=> L-Selenocysteinyl-tRNA(Sec) + Orthophosphate (R08219, EC 2.9.1.1). Catalysed by L-seryl-tRNA(Ser) seleniumtransferase: G655_25360.
Glutaminyl-tRNA <=> L-Glutamine. ATP + L-Glutamine + tRNA(Gln) <=> AMP + Diphosphate + Glutaminyl-tRNA (R03652, EC 6.1.1.18). Catalysed by glutaminyl-tRNA synthetase: G655_16195.
Aminoacetone <=> Methylglyoxal. Aminoacetone + H2O + Oxygen <=> Methylglyoxal + Ammonia + Hydrogen peroxide (R02529, EC 1.4.3.4). Catalysed by monoamine oxidase: G655_02145.
Phylloquinone <=> Phylloquinol. Phylloquinone + NADH + H+ <=> Phylloquinol + NAD+ (R03816, EC 1.6.5.2). Catalysed by NAD(P)H dehydrogenase (quinone): G655_19050, G655_21090, G655_26220; NAD(P)H dehydrogenase (quinone): G655_08710, G655_20605.
Glutaminyl-tRNA <=> L-Glutamyl-tRNA(Gln). Glutaminyl-tRNA + L-Glutamate + Orthophosphate + ADP <=> L-Glutamyl-tRNA(Gln) + L-Glutamine + ATP + H2O (R03905, EC 6.3.5.7). Catalysed by aspartyl-tRNA(Asn)/glutamyl-tRNA(Gln) amidotransferase subunit A: gatA (G655_23050); aspartyl-tRNA(Asn)/glutamyl-tRNA(Gln) amidotransferase subunit B: gatB (G655_23055); aspartyl-tRNA(Asn)/glutamyl-tRNA(Gln) amidotransferase subunit C: gatC (G655_23045).
3'-CMP <=> Cytidine. 3'-CMP + H2O <=> Cytidine + Orthophosphate (R02370, EC 3.1.3.6). Catalysed by 5'/3'-nucleotidase: surE.
3-Hydroxyisovaleryl-CoA <=> 3-Methylcrotonyl-CoA. 3-Hydroxyisovaleryl-CoA <=> 3-Methylcrotonyl-CoA + H2O (R04137, EC 4.2.1.17). Catalysed by enoyl-CoA hydratase: G655_06840, G655_17065; 3-hydroxyacyl-CoA dehydrogenase / enoyl-CoA hydratase / 3-hydroxybutyryl-CoA epimerase: G655_16485; 3-hydroxyacyl-CoA dehydrogenase / enoyl-CoA hydratase / 3-hydroxybutyryl-CoA epimerase / enoyl-CoA isomerase: fadB.
2-Aminoethylphosphonate <=> Phosphonoacetaldehyde. 2-Aminoethylphosphonate + Pyruvate <=> Phosphonoacetaldehyde + L-Alanine (R04152, EC 2.6.1.37). Catalysed by 2-aminoethylphosphonate-pyruvate transaminase: G655_18615.
(2S,3S)-3-Hydroxy-2-methylbutanoyl-CoA <=> 2-Methylacetoacetyl-CoA. (2S,3S)-3-Hydroxy-2-methylbutanoyl-CoA + NAD+ <=> 2-Methylacetoacetyl-CoA + NADH + H+ (R04203, EC 1.1.1.35). Catalysed by 3-hydroxyacyl-CoA dehydrogenase / enoyl-CoA hydratase / 3-hydroxybutyryl-CoA epimerase: G655_16485; 3-hydroxyacyl-CoA dehydrogenase / enoyl-CoA hydratase / 3-hydroxybutyryl-CoA epimerase / enoyl-CoA isomerase: fadB.
(2S,3S)-3-Hydroxy-2-methylbutanoyl-CoA <=> 2-Methylbut-2-enoyl-CoA. (2S,3S)-3-Hydroxy-2-methylbutanoyl-CoA <=> 2-Methylbut-2-enoyl-CoA + H2O (R04204, EC 4.2.1.17). Catalysed by enoyl-CoA hydratase: G655_06840, G655_17065; 3-hydroxyacyl-CoA dehydrogenase / enoyl-CoA hydratase / 3-hydroxybutyryl-CoA epimerase: G655_16485; 3-hydroxyacyl-CoA dehydrogenase / enoyl-CoA hydratase / 3-hydroxybutyryl-CoA epimerase / enoyl-CoA isomerase: fadB.
2-Methylbut-2-enoyl-CoA <=> (S)-2-Methylbutanoyl-CoA. (S)-2-Methylbutanoyl-CoA + Acceptor <=> 2-Methylbut-2-enoyl-CoA + Reduced acceptor (R03172, EC 1.3.8.1, 1.3.8.7). Catalysed by butyryl-CoA dehydrogenase: G655_12255; acyl-CoA dehydrogenase: G655_12265, G655_14030, G655_17545, G655_20955, G655_26240, G655_26320.
trans-3-Hydroxy-L-proline <=> 1-Pyrroline-2-carboxylate. trans-3-Hydroxy-L-proline <=> 1-Pyrroline-2-carboxylate + H2O (R04374, EC 4.2.1.77). Catalysed by trans-L-3-hydroxyproline dehydratase: G655_18895.
5-Hydroxyindoleacetaldehyde <=> 5-Hydroxyindoleacetate. 5-Hydroxyindoleacetaldehyde + NAD+ + H2O <=> 5-Hydroxyindoleacetate + H+ + NADH (R04903, EC 1.2.1.3). Catalysed by aldehyde dehydrogenase (NAD+): G655_25835.
5-Hydroxykynurenamine <=> 4,6-Dihydroxyquinoline. 5-Hydroxykynurenamine + H2O + Oxygen <=> 4,6-Dihydroxyquinoline + Ammonia + Hydrogen peroxide + H2O (R04908, EC 1.4.3.4). Catalysed by monoamine oxidase: G655_02145.
Se-Methyl-L-selenocysteine <=> Methaneselenol. Se-Methyl-L-selenocysteine + H2O <=> Pyruvate + Ammonia + Methaneselenol (R09366, EC 4.4.1.1). Catalysed by cystathionine gamma-lyase: G655_02040.
Selenohomocysteine <=> L-Selenomethionine. Selenohomocysteine + 5-Methyltetrahydropteroyltri-L-glutamate <=> L-Selenomethionine + Tetrahydropteroyltri-L-glutamate (R09365, EC 2.1.1.13, 2.1.1.14). Catalysed by 5-methyltetrahydrofolate--homocysteine methyltransferase: metH; 5-methyltetrahydropteroyltriglutamate--homocysteine methyltransferase: G655_15470.
L-Selenomethionine <=> Methaneselenol. L-Selenomethionine + H2O <=> Methaneselenol + Ammonia + 2-Oxobutanoate (R04770, EC 4.4.1.1). Catalysed by cystathionine gamma-lyase: G655_02040.
L-Selenomethionine <=> Selenomethionyl-tRNA(Met). ATP + L-Selenomethionine + tRNA(Met) <=> AMP + Diphosphate + Selenomethionyl-tRNA(Met) (R04773, EC 6.1.1.10). Catalysed by methionyl-tRNA synthetase: metG (G655_07305).
Guanosine 3'-phosphate <=> Guanosine. Guanosine 3'-phosphate + H2O <=> Guanosine + Orthophosphate (R02148, EC 3.1.3.6). Catalysed by 5'/3'-nucleotidase: surE.
Ethanol <=> Acetaldehyde. Ethanol + 2 Ferricytochrome c <=> 2 Ferrocytochrome c + Acetaldehyde + 2 H+ (R05198, EC 1.1.2.8). Catalysed by alcohol dehydrogenase (cytochrome c): G655_15195.
trans-3-Chloroacrylic acid <=> trans-3-Chloroallyl aldehyde. trans-3-Chloroallyl aldehyde + H2O <=> trans-3-Chloroacrylic acid + 2 H+ (R05237, EC 1.2.1.3). Catalysed by aldehyde dehydrogenase (NAD+): G655_25835.
trans-3-Chloroallyl aldehyde <=> trans-3-Chloro-2-propene-1-ol. trans-3-Chloro-2-propene-1-ol + NAD+ <=> trans-3-Chloroallyl aldehyde + NADH + H+ (R05233, EC 1.1.1.1). Catalysed by S-(hydroxymethyl)glutathione dehydrogenase / alcohol dehydrogenase: G655_06650; alcohol dehydrogenase, propanol-preferring: G655_28540.
cis-3-Chloroacrylic acid <=> cis-3-Chloroallyl aldehyde. cis-3-Chloroallyl aldehyde + H2O <=> cis-3-Chloroacrylic acid + 2 H+ (R05238, EC 1.2.1.3). Catalysed by aldehyde dehydrogenase (NAD+): G655_25835.
cis-3-Chloroallyl aldehyde <=> cis-3-Chloro-2-propene-1-ol. cis-3-Chloro-2-propene-1-ol + NAD+ <=> cis-3-Chloroallyl aldehyde + NADH + H+ (R05234, EC 1.1.1.1). Catalysed by S-(hydroxymethyl)glutathione dehydrogenase / alcohol dehydrogenase: G655_06650; alcohol dehydrogenase, propanol-preferring: G655_28540.
Chloroacetic acid <=> Chloroacetaldehyde. Chloroacetaldehyde + NAD+ + H2O <=> Chloroacetic acid + NADH + H+ (R05286, EC 1.2.1.3). Catalysed by aldehyde dehydrogenase (NAD+): G655_25835.
Chloroacetaldehyde <=> 2-Chloroethanol. 2-Chloroethanol + 2 Ferricytochrome c <=> Chloroacetaldehyde + 2 Ferrocytochrome c + 2 H+ (R05285, EC 1.1.2.8). Catalysed by alcohol dehydrogenase (cytochrome c): G655_15195.
Chloroacetic acid <=> Glycolate. Chloroacetic acid + H2O <=> Glycolate + Hydrochloric acid (R05287, EC 3.8.1.2, 3.8.1.3). Catalysed by 2-haloacid dehalogenase: G655_21305; haloacetate dehalogenase: G655_14670.
Adipyl-CoA <=> 5-Carboxy-2-pentenoyl-CoA. Adipyl-CoA + FAD <=> 5-Carboxy-2-pentenoyl-CoA + FADH2 (R06943, EC 1.3.99.-). Catalysed by acyl-CoA dehydrogenase: G655_17055.
Cobalt-precorrin 3 <=> Cobalt-precorrin 4. Cobalt-precorrin 3 + S-Adenosyl-L-methionine <=> Cobalt-precorrin 4 + S-Adenosyl-L-homocysteine (R05809, EC 2.1.1.131). Catalysed by cobalt-precorrin 5A hydrolase / cobalt-factor III methyltransferase / precorrin-3B C17-methyltransferase: G655_10290.
L-Allothreonine <=> Glycine. L-Allothreonine <=> Glycine + Acetaldehyde (R06171, EC 4.1.2.48). Catalysed by threonine aldolase: G655_20840, G655_28470.
15(S)-HPETE <=> Arachidonate. Arachidonate + Oxygen <=> 15(S)-HPETE (R01593, EC 1.13.11.33). Catalysed by arachidonate 15-lipoxygenase: G655_19405.
2-Fluorobenzoate <=> 2-Fluorocyclohexadiene-cis,cis-1,2-diol-1-carboxylate. 2-Fluorobenzoate + NADH + H+ + Oxygen <=> 2-Fluorocyclohexadiene-cis,cis-1,2-diol-1-carboxylate + NAD+ (R08100, EC 1.14.12.10). Catalysed by benzoate/toluate 1,2-dioxygenase subunit alpha: G655_12435; benzoate/toluate 1,2-dioxygenase subunit beta: G655_12440; benzoate/toluate 1,2-dioxygenase reductase component: G655_12445.
3-Fluorobenzoate <=> 5-Fluorocyclohexadiene-cis,cis-1,2-diol-1-carboxylate. 3-Fluorobenzoate + NADH + H+ + Oxygen <=> 5-Fluorocyclohexadiene-cis,cis-1,2-diol-1-carboxylate + NAD+ (R08109, EC 1.14.12.10). Catalysed by benzoate/toluate 1,2-dioxygenase subunit alpha: G655_12435; benzoate/toluate 1,2-dioxygenase subunit beta: G655_12440; benzoate/toluate 1,2-dioxygenase reductase component: G655_12445.
5-Fluorocyclohexadiene-cis,cis-1,2-diol-1-carboxylate <=> 4-Fluorocatechol. 5-Fluorocyclohexadiene-cis,cis-1,2-diol-1-carboxylate + NAD+ <=> 4-Fluorocatechol + NADH + CO2 + H+ (R08112, EC 1.3.1.25). Catalysed by dihydroxycyclohexadiene carboxylate dehydrogenase: benD.
4-Fluorocatechol <=> 3-Fluoro-cis,cis-muconate. 4-Fluorocatechol + Oxygen <=> 3-Fluoro-cis,cis-muconate (R08115, EC 1.13.11.1). Catalysed by catechol 1,2-dioxygenase: G655_12495.
3-Fluoro-cis,cis-muconate <=> 4-Fluoromuconolactone (R08116, EC 5.5.1.1). Catalysed by muconate cycloisomerase: G655_12485.
4-Fluorobenzoate <=> 4-Fluorocyclohexadiene-cis,cis-1,2-diol-1-carboxylate. 4-Fluorobenzoate + NADH + H+ + Oxygen <=> 4-Fluorocyclohexadiene-cis,cis-1,2-diol-1-carboxylate + NAD+ (R08110, EC 1.14.12.10). Catalysed by benzoate/toluate 1,2-dioxygenase subunit alpha: G655_12435; benzoate/toluate 1,2-dioxygenase subunit beta: G655_12440; benzoate/toluate 1,2-dioxygenase reductase component: G655_12445.
4-Fluorocyclohexadiene-cis,cis-1,2-diol-1-carboxylate <=> 4-Fluorocatechol. 4-Fluorocyclohexadiene-cis,cis-1,2-diol-1-carboxylate + NAD+ <=> 4-Fluorocatechol + NADH + CO2 + H+ (R08113, EC 1.3.1.25). Catalysed by dihydroxycyclohexadiene carboxylate dehydrogenase: benD.
Ethanol <=> Acetaldehyde. Ethanol + Ubiquinone <=> Acetaldehyde + Ubiquinol (R09479, EC 1.1.5.5). Catalysed by alcohol dehydrogenase (quinone), cytochrome c subunit: G655_13710.
FADH2 <=> FAD. FADH2 + NAD+ <=> FAD + NADH + H+ (R09748, EC 1.5.1.36). Catalysed by flavin reductase (NADH): G655_04220.
Reduced riboflavin <=> Riboflavin. Reduced riboflavin + NAD+ <=> Riboflavin + NADH + H+ (R09750, EC 1.5.1.36). Catalysed by flavin reductase (NADH): G655_04220.
Linamarin <=> Acetone cyanohydrin. Linamarin + H2O <=> Acetone cyanohydrin + beta-D-Glucose (R10040, EC 3.2.1.21). Catalysed by beta-glucosidase: G655_16545; beta-glucosidase: G655_25990.
(S)-2-Aminobutanoate <=> 2-Oxobutanoate. (S)-2-Aminobutanoate + 2-Oxoglutarate <=> 2-Oxobutanoate + L-Glutamate (R10991, EC 2.6.1.42). Catalysed by branched-chain amino acid aminotransferase: G655_26415.
(S)-2-Aminobutanoate <=> gamma-L-Glutamyl-L-2-aminobutyrate. ATP + L-Glutamate + (S)-2-Aminobutanoate <=> ADP + Orthophosphate + gamma-L-Glutamyl-L-2-aminobutyrate (R10993, EC 6.3.2.2). Catalysed by glutamate---cysteine ligase: G655_27390.
gamma-L-Glutamyl-L-2-aminobutyrate <=> Ophthalmate. ATP + gamma-L-Glutamyl-L-2-aminobutyrate + Glycine <=> ADP + Orthophosphate + Ophthalmate (R10994, EC 6.3.2.3). Catalysed by glutathione synthase: G655_02075.
Acyl-[acyl-carrier protein] <=> Acyl phosphate. Acyl-[acyl-carrier protein] + Orthophosphate <=> Acyl phosphate + Acyl-carrier protein (R12240, EC 2.3.1.274). Catalysed by phosphate acyltransferase: G655_09945.
Daidzin <=> Daidzein. Daidzin + H2O <=> Daidzein + beta-D-Glucose (R13051, EC 3.2.1.21). Catalysed by beta-glucosidase: G655_16545; beta-glucosidase: G655_25990.
Acyl-[acyl-carrier protein] + Malonyl-[acyl-carrier protein] <=> 3-Oxoacyl-[acyl-carrier protein] + CO2 + Acyl-carrier protein (R02768, EC 2.3.1.179, 2.3.1.41). Catalysed by 3-oxoacyl-[acyl-carrier-protein] synthase I: G655_00505, G655_17165; 3-oxoacyl-[acyl-carrier-protein] synthase II: G655_09965, G655_18315.

[Other genes on the map]
G655_04035: cbb3-type cytochrome c oxidase subunit I [K00404; EC 7.1.1.9]
G655_15865: cbb3-type cytochrome c oxidase subunit I [K00404; EC 7.1.1.9]
G655_17425: cbb3-type cytochrome c oxidase subunit I [K00404; EC 7.1.1.9]
G655_17445: cbb3-type cytochrome c oxidase subunit I [K00404; EC 7.1.1.9]
G655_17430: cbb3-type cytochrome c oxidase subunit II [K00405]
G655_17450: cbb3-type cytochrome c oxidase subunit II [K00405]
G655_17440: cytochrome c [K00406]
G655_17460: cbb3-type putative cytochrome c oxidase subunit III [K00406]
G655_17435: cytochrome c oxidase subunit [K00407]
G655_17455: cytochrome c oxidase subunit [K00407]
G655_22785: ubiquinol-cytochrome c reductase, iron-sulfur subunit [K00411; EC 7.1.1.8]
G655_22780: cytochrome b [K00412]
G655_22775: cytochrome c1 [K00413]
G655_01440: putative fatty acid desaturase [K00507; EC 1.14.19.1]
G655_29195: F0F1 ATP synthase subunit alpha [K02111; EC 7.1.2.2, 7.2.2.1]
G655_29185: F0F1 ATP synthase subunit beta [K02112; EC 7.1.2.2, 7.2.2.1]
G655_29200: F0F1 ATP synthase subunit delta [K02113]
atpC (G655_29180): F0F1 ATP synthase subunit epsilon [K02114]
G655_29190: F0F1 ATP synthase subunit gamma [K02115]
G655_00540: cytochrome c oxidase subunit I [K02274; EC 7.1.1.9]
G655_00535: cytochrome c oxidase subunit II [K02275; EC 7.1.1.9]
G655_00550: cytochrome c oxidase subunit III [K02276; EC 7.1.1.9]
G655_18570: cytochrome o ubiquinol oxidase subunit III [K02299]
G655_18565: cytochrome o ubiquinol oxidase subunit IV [K02300]
G655_26405: lipopolysaccharide heptosyltransferase I [K02841; EC 2.4.99.23]
G655_26410: lipopolysaccharide heptosyltransferase II [K02843; EC 2.4.99.24]
G655_26400: UDP-glucose:(heptosyl) LPS alpha 1,3-glucosyltransferase WaaG [K02844; EC 2.4.1.-]
G655_26345: O-antigen ligase [K02847; EC 2.4.99.26]
G655_26395: lipopolysaccharide core heptose(I) kinase RfaP [K02848; EC 2.7.1.235]
G655_13680: penicillin-binding protein 3A [K03587; EC 3.4.16.4]
G655_22720: penicillin-binding protein 3 [K03587; EC 3.4.16.4]
mtgA (G655_01925): monofunctional biosynthetic peptidoglycan transglycosylase [K03814; EC 2.4.99.28]
G655_25860: vanillate O-demethylase oxygenase subunit [K03862; EC 1.14.13.82]
G655_25865: vanillate O-demethylase oxidoreductase [K03863]
G655_11530: NADH dehydrogenase, FAD-containing subunit [K03885; EC 1.6.5.9]
G655_23325: NADH dehydrogenase [K03885; EC 1.6.5.9]
G655_24780: penicillin-binding protein 1B [K05365; EC 2.4.99.28, 3.4.16.4]
G655_26575: penicillin-binding protein 1A [K05366; EC 2.4.99.28, 3.4.16.4]
G655_04665: penicillin-binding protein 2 [K05515; EC 3.4.16.4]
G655_04685: serine-type D-Ala-D-Ala carboxypeptidase [K07258; EC 3.4.16.4]
G655_09550: D-alanyl-D-alanine carboxypeptidase/D-alanyl-D-alanine-endopeptidase [K07259; EC 3.4.16.4, 3.4.21.-]
G655_02615: cytochrome c-551 [K08738]
G655_13115: L-ornithine N5-oxygenase [K10531; EC 1.14.13.195, 1.14.13.196]
G655_12065: FAD-dependent monooxygenase [K17940; EC 1.14.13.182]
G655_20315: PqsB [K18001; EC 2.3.1.230]
G655_20310: beta-keto-acyl-acyl-carrier-like protein synthase [K18002; EC 2.3.1.230]
G655_20305: 3-oxoacyl-(acyl carrier protein) synthase III [K18003; EC 2.3.1.262]
G655_20300: Quinolone signal response protein [K20257; EC 3.1.2.32]
G655_27860: phosphorylcholine phosphatase [K21830; EC 3.1.3.75]
G655_25780: hypothetical protein [K22769; EC 1.14.19.-]
G655_25785: putative oxidoreductase [K22770]
G655_05140: Putative lipid carrier protein [K24843]
G655_01605: fumarylacetoacetate hydrolase family protein [K29029; EC 5.3.2.2]

[Modules complete in this genome]
Valine/isoleucine biosynthesis, pyruvate => valine / 2-oxobutanoate => isoleucine (M00019)
Serine biosynthesis, glycerate-3P => serine (M00020)
Cysteine biosynthesis, serine => cysteine (M00021)
Shikimate pathway, phosphoenolpyruvate + erythrose-4P => chorismate (M00022)
Tryptophan biosynthesis, chorismate => tryptophan (M00023)
Phenylalanine biosynthesis, chorismate => phenylpyruvate => phenylalanine (M00024)
Riboflavin biosynthesis, plants and bacteria, GTP => riboflavin/FMN/FAD (M00125)
Tetrahydrofolate biosynthesis, GTP => THF (M00126)
Histidine biosynthesis, PRPP => histidine (M00026)
Ornithine biosynthesis, glutamate => ornithine (M00028)
Methionine degradation (M00035)
Pyrimidine degradation, uracil => beta-alanine, thymine => 3-aminoisobutanoate (M00046)
De novo purine biosynthesis, PRPP + glutamine => IMP (M00048)
Adenine ribonucleotide biosynthesis, IMP => ADP,ATP (M00049)
Guanine ribonucleotide biosynthesis, IMP => GDP,GTP (M00050)
Pyrimidine ribonucleotide biosynthesis, UMP => UDP/UTP,CDP/CTP (M00052)
Cytochrome c oxidase, cbb3-type (M00156)
Deoxyribonucleotide biosynthesis, ADP/GDP/CDP/UDP => dATP/dGTP/dCTP/dUTP (M00053)
Methionine salvage pathway (M00034)
Leucine degradation, leucine => acetoacetate + acetyl-CoA (M00036)
Tyrosine biosynthesis, chorismate => arogenate => tyrosine (M00040)
beta-Oxidation, acyl-CoA synthesis (M00086)
GABA biosynthesis, eukaryotes, putrescine => GABA (M00135)
CMP-KDO biosynthesis, ribulose-5P => CMP-KDO (M00063)
ADP-LDmanHep biosynthesis, sedoheptulose-7P => ADP-LDmanHep (M00064)
Cysteine biosynthesis, homocysteine + serine => cysteine (M00338)
Tyrosine degradation, tyrosine => homogentisate (M00044)
Histidine degradation, histidine => N-formiminoglutamate => glutamate (M00045)
NADH:quinone oxidoreductase, prokaryotes (M00144)
Succinate dehydrogenase, prokaryotes (M00149)
Citrate cycle, first carbon oxidation, oxaloacetate => 2-oxoglutarate (M00010)
Citrate cycle, second carbon oxidation, 2-oxoglutarate => oxaloacetate (M00011)
Glycolysis, core module involving three-carbon compounds (M00002)
Gluconeogenesis, oxaloacetate => fructose-6P (M00003)
PRPP biosynthesis, ribose-5P => PRPP (M00005)
NAD biosynthesis, aspartate => quinolinate => NAD (M00115)
Ubiquinone biosynthesis, prokaryotes, chorismate (+ polyprenyl-PP) => ubiquinol (M00117)
Glutathione biosynthesis, glutamate => glutathione (M00118)
Pantothenate biosynthesis, valine/L-aspartate => pantothenate (M00119)
Pentose phosphate pathway, non-oxidative phase, fructose-6P => ribose-5P (M00007)
Entner-Doudoroff pathway, glucose-6P => glyceraldehyde-3P + pyruvate (M00008)
Citrate cycle (TCA cycle, Krebs cycle) (M00009)
Proline biosynthesis, glutamate => proline (M00015)
Lysine biosynthesis, succinyl-DAP pathway, aspartate => lysine (M00016)
Threonine biosynthesis, aspartate => homoserine => threonine (M00018)
Coenzyme A biosynthesis, pantothenate => CoA (M00120)
Heme biosynthesis, plants and bacteria, glutamate => heme (M00121)
Cobalamin biosynthesis, cobyrinate a,c-diamide => cobalamin (M00122)
Biotin biosynthesis, pimeloyl-ACP/CoA => biotin (M00123)
Pyridoxal phosphate biosynthesis, erythrose-4P => pyridoxal-P (M00124)
Assimilatory sulfate reduction, sulfate => H2S (M00176)
Denitrification, nitrate => nitrogen (M00529)
Homoprotocatechuate degradation, homoprotocatechuate => 2-oxohept-3-enedioate (M00533)
Cytochrome bc1 complex respiratory unit (M00151)
Cytochrome c oxidase, prokaryotes (M00155)
UDP-Glc biosynthesis, Glc => UDP-Glc (M00549)
Betaine biosynthesis, choline => betaine (M00555)
Glycine cleavage system (M00621)
Und-P-alpha-L-Ara4N biosynthesis, UDP-Glc => UDP-L-Ara4FN => Und-P-alpha-L-Ara4N (M00761)
Cytochrome o ubiquinol oxidase (M00417)
Assimilatory nitrate reduction, nitrate => ammonia (M00531)
Benzoate degradation, benzoate => catechol / methylbenzoate => methylcatechol (M00551)
Anthranilate degradation, anthranilate => catechol (M00637)
Catechol ortho-cleavage, catechol => 3-oxoadipate (M00568)
Isoleucine biosynthesis, threonine => 2-oxobutanoate => isoleucine (M00570)
Pimeloyl-ACP biosynthesis, BioC-BioH pathway, malonyl-ACP => pimeloyl-ACP (M00572)
F-type ATPase, prokaryotes and chloroplasts (M00157)
Phosphate acetyltransferase-acetate kinase pathway, acetyl-CoA => acetate (M00579)
Leucine biosynthesis, 2-oxoisovalerate => 2-oxoisocaproate (M00432)
Fatty acid biosynthesis, initiation (M00082)
Fatty acid biosynthesis, elongation (M00083)
Pyruvate oxidation, pyruvate => acetyl-CoA (M00307)
beta-Oxidation (M00087)
Phosphatidylethanolamine (PE) biosynthesis, PA => PS => PE (M00093)
Arginine biosynthesis, ornithine => arginine (M00844)
Siroheme biosynthesis, glutamyl-tRNA => siroheme (M00846)
dTDP-L-Rha biosynthesis, Glc-1P => dTDP-L-Rha (M00793)
Pyocyanine biosynthesis, chorismate => pyocyanine (M00835)
Arginine succinyltransferase pathway, arginine => glutamate (M00879)
Lipoic acid biosynthesis, plants and bacteria, octanoyl-ACP => dihydrolipoyl-E2/H (M00881)
Pyrimidine deoxyribonucleotide biosynthesis, UDP => dTTP (M00938)
Betaine degradation, bacteria, betaine => pyruvate (M00975)
UDP-L-FucNAc biosynthesis, UDP-GlcNAc => UDP-L-FucNAc (M00923)
D-Arginine racemization, D-arginine => L-arginine (M00947)
Hydroxyproline degradation, trans-4-hydroxy-L-proline => 2-oxoglutarate (M00948)
Proline degradation, proline => glutamate (M00970)
Guanine ribonucleotide degradation, GMP => Urate (M00959)
UDP-GlcNAc biosynthesis, prokaryotes, Fru-6P => UDP-GlcNAc (M00909)
Adenine ribonucleotide degradation, AMP => Urate (M00958)
Ubiquinone biosynthesis, O2-independent, prokaryotes, chorismate (+ polyprenyl-PP) => ubiquinol (M00989)
UDP-MurNAc biosynthesis, Fru-6P => UDP-MurNAc (M00995)
PQS (Pseudomonas quinolone signal) biosynthesis, anthranilate (+ octanoyl-CoA) => HHQ => PQS (M01065)
PreQ1 biosynthesis, GTP => 7-Aminomethyl-7-deazaguanine (M00988)
UDP-QuiNAc biosynthesis, UDP-GlcNAc => UDP-QuiNAc (M01009)
UDP-MurNAc biosynthesis, anhMurNAc => UDP-MurNAc (M00996)
Methylcitrate cycle (M00982)
GDP-Man biosynthesis, Fru-6P => GDP-Man (M01000)
GDP-D-Rha biosynthesis, GDP-Man => GDP-D-Rha (M01018)

[Related pathways]
Glycolysis / Gluconeogenesis; Citrate cycle (TCA cycle); Pentose phosphate pathway; Pentose and glucuronate interconversions; Fructose and mannose metabolism; Galactose metabolism; Ascorbate and aldarate metabolism; Fatty acid biosynthesis; Fatty acid degradation; Ubiquinone and other terpenoid-quinone biosynthesis; Oxidative phosphorylation; Arginine biosynthesis; Purine metabolism; Pyrimidine metabolism; Alanine, aspartate and glutamate metabolism; Glycine, serine and threonine metabolism; Monobactam biosynthesis; Cysteine and methionine metabolism; Valine, leucine and isoleucine degradation; Valine, leucine and isoleucine biosynthesis; Lysine biosynthesis; Lysine degradation; Arginine and proline metabolism; Carbapenem biosynthesis; Histidine metabolism; Tyrosine metabolism; Phenylalanine metabolism; Chlorocyclohexane and chlorobenzene degradation; Benzoate degradation; Fluorobenzoate degradation; Tryptophan metabolism; Phenylalanine, tyrosine and tryptophan biosynthesis; Novobiocin biosynthesis; Phenazine biosynthesis; beta-Alanine metabolism; Taurine and hypotaurine metabolism; Phosphonate and phosphinate metabolism; Selenocompound metabolism; Cyanoamino acid metabolism; D-Amino acid metabolism; Glutathione metabolism; Starch and sucrose metabolism; Amino sugar and nucleotide sugar metabolism; Streptomycin biosynthesis; Polyketide sugar unit biosynthesis; Acarbose and validamycin biosynthesis; Lipopolysaccharide biosynthesis; O-Antigen nucleotide sugar biosynthesis; Exopolysaccharide biosynthesis; Peptidoglycan biosynthesis; Teichoic acid biosynthesis; Glycerolipid metabolism; Inositol phosphate metabolism; Glycerophospholipid metabolism; Ether lipid metabolism; alpha-Linolenic acid metabolism; Sphingolipid metabolism; Pyruvate metabolism; Xylene degradation; Toluene degradation; Chloroalkane and chloroalkene degradation; Naphthalene degradation; Aminobenzoate degradation; Glyoxylate and dicarboxylate metabolism; Nitrotoluene degradation; Propanoate metabolism; Styrene degradation; Butanoate metabolism; C5-Branched dibasic acid metabolism; One carbon pool by folate; Methane metabolism; Carbon fixation by Calvin cycle; Other carbon fixation pathways; Thiamine metabolism; Riboflavin metabolism; Vitamin B6 metabolism; Nicotinate and nicotinamide metabolism; Pantothenate and CoA biosynthesis; Biotin metabolism; Lipoic acid metabolism; Folate biosynthesis; Atrazine degradation; Porphyrin metabolism; Terpenoid backbone biosynthesis; Limonene degradation; Pinene, camphor and geraniol degradation; Nitrogen metabolism; Sulfur metabolism; Caprolactam degradation; Degradation of flavonoids; Biosynthesis of various other secondary metabolites; Biosynthesis of various plant secondary metabolites; Biosynthesis of unsaturated fatty acids; Biosynthesis of siderophore group nonribosomal peptides
